One subsystem of Path2Models BMID000000140657, a genome-scale metabolic model of Aeromonas veronii (strain B565): 5 reactions and 6 genes.
The model assigns no subsystems; reactions are grouped by the KEGG pathway of their KEGG reaction, so a group may be only a fragment of its pathway. Arrows are two-way because the pipeline did not curate directions.

1. L-lysine carboxy-lyase (cadaverine-forming), EC 4.1.1.18
   H(+) + L-lysinium(1+) <-> CO(2) + cadaverine  (intracellular)
   Genes: B565_3003 or MetaCyc_GHKF_3163_MONOMER

2. L-Phenylalanine:2-oxoglutarate aminotransferase, EC 2.6.1.1, 2.6.1.24, 2.6.1.42, 2.6.1.5, 2.6.1.57, 2.6.1.58, 2.6.1.60, 2.6.1.7, 2.6.1.9
   2-oxoglutarate + L-phenylalanine <-> keto-phenylpyruvate + L-glutamate  (intracellular)
   Genes: B565_3541 or B565_1879 or MetaCyc_GHKF_3640_MONOMER or MetaCyc_GHKF_2578_MONOMER

3. L-phenylalanine:pyruvate aminotransferase, EC 2.6.1.58
   pyruvate + L-phenylalanine <-> keto-phenylpyruvate + L-alanine zwitterion  (intracellular)
   Genes: B565_1879 or B565_3541

4. L-Lysine:NAD+ 6-oxidoreductase (deaminating), EC 1.4.1.18
   H2O + L-lysinium(1+) + NAD(+) <-> H(+) + NADH(2-) + NH4(+) + allysine zwitterion  (intracellular)

5. (S)-2-Amino-6-oxohexanoate hydro-lyase (spontaneous), EC 1.4.1.18
   H(+) + H2O + L-1-piperideine-6-carboxylate <-> allysine zwitterion  (intracellular)

Subsystem: Tropane, piperidine and pyridine alkaloid biosynthesis